Fatty acid elongation in an organism or community that the file does not name
Subsystem of Cupriavidus_1 (cgj-tang/MAMBO_MCMC_run), a genome-scale metabolic model of an organism or community that the file does not name. It holds 18 reactions and 57 genes.
The model file names no subsystems; reactions are grouped by the subsystem or pathway that their identifiers have in BiGG, VMH, KEGG or MetaCyc, so a group may be only a fragment of its pathway.

1. (S)-3-Hydroxytetradecanoyl-CoA hydro-lyase, EC 4.2.1.17, 4.2.1.74
   (S)-3-Hydroxytetradecanoyl-CoA ⇌ H2O + (2E)-Tetradecenoyl-CoA  (cytosol_0)
   Genes: (kb|g.1152.peg.2041) or (kb|g.1152.peg.1427) or (kb|g.1152.peg.1732) or (kb|g.1152.peg.1475) or (kb|g.1152.peg.5806) or (kb|g.1152.peg.4409) or (kb|g.1152.peg.1155) or (kb|g.1152.peg.6568) or (kb|g.1152.peg.500) or (kb|g.1152.peg.4548) or (kb|g.1152.peg.1992) or (kb|g.1152.peg.3739) or (kb|g.1152.peg.4817) or (kb|g.1152.peg.6455) or (kb|g.1152.peg.4226) or (kb|g.1152.peg.6487) or (kb|g.1152.peg.3776) or (kb|g.1152.peg.5714) or (kb|g.1152.peg.3019) or (kb|g.1152.peg.4091) or (kb|g.1152.peg.4893) or (kb|g.1152.peg.5676) or (kb|g.1152.peg.5623) or (kb|g.1152.peg.3671) or (kb|g.1152.peg.3125) or (kb|g.1152.peg.5295) or (kb|g.1152.peg.6177) or (kb|g.1152.peg.5984) or (kb|g.1152.peg.5630) or (kb|g.1152.peg.1999) or (kb|g.1152.peg.4583) or (kb|g.1152.peg.355) or (kb|g.1152.peg.2542) or (kb|g.1152.peg.131) or (kb|g.1152.peg.3349) or (kb|g.1152.peg.5085) or (kb|g.1152.peg.3039) or (kb|g.1152.peg.3017) or (kb|g.1152.peg.66) or (kb|g.1152.peg.4254)

2. Lauroyl-CoA:acetyl-CoA C-acyltransferase, EC 2.3.1.16
   Acetyl-CoA + Lauroyl-CoA ⇌ CoA + 3-Oxotetradecanoyl-CoA  (cytosol_0)
   Genes: (kb|g.1152.peg.1505) or (kb|g.1152.peg.5962) or (kb|g.1152.peg.925) or (kb|g.1152.peg.1843) or (kb|g.1152.peg.1808) or (kb|g.1152.peg.6266) or (kb|g.1152.peg.392) or (kb|g.1152.peg.5103) or (kb|g.1152.peg.1535) or (kb|g.1152.peg.4379) or (kb|g.1152.peg.4399) or (kb|g.1152.peg.4170)

3. (S)-3-Hydroxytetradecanoyl-CoA:NAD+ oxidoreductase, EC 1.1.1.211, 1.1.1.35
   NAD + (S)-3-Hydroxytetradecanoyl-CoA ⇌ NADH + H+ + 3-Oxotetradecanoyl-CoA  (cytosol_0)
   Genes: unknown gene and ((kb|g.1152.peg.6177) or (kb|g.1152.peg.253) or (kb|g.1152.peg.1427) or (kb|g.1152.peg.4548) or (kb|g.1152.peg.5814))

4. (S)-Hydroxydecanoyl-CoA:NAD+ oxidoreductase, EC 1.1.1.211, 1.1.1.35
   NAD + (S)-Hydroxydecanoyl-CoA ⇌ NADH + H+ + 3-Oxodecanoyl-CoA  (cytosol_0)
   Genes: unknown gene and ((kb|g.1152.peg.6177) or (kb|g.1152.peg.253) or (kb|g.1152.peg.1427) or (kb|g.1152.peg.4548) or (kb|g.1152.peg.5814))

5. Octanoyl-CoA:acetyl-CoA C-acyltransferase, EC 2.3.1.16
   Acetyl-CoA + Octanoyl-CoA ⇌ CoA + 3-Oxodecanoyl-CoA  (cytosol_0)
   Genes: (kb|g.1152.peg.1505) or (kb|g.1152.peg.5962) or (kb|g.1152.peg.925) or (kb|g.1152.peg.1843) or (kb|g.1152.peg.1808) or (kb|g.1152.peg.6266) or (kb|g.1152.peg.392) or (kb|g.1152.peg.5103) or (kb|g.1152.peg.1535) or (kb|g.1152.peg.4379) or (kb|g.1152.peg.4399) or (kb|g.1152.peg.4170)

6. (S)-Hydroxydecanoyl-CoA hydro-lyase, EC 4.2.1.17, 4.2.1.74
   (S)-Hydroxydecanoyl-CoA ⇌ H2O + (2E)-Decenoyl-CoA  (cytosol_0)
   Genes: (kb|g.1152.peg.2041) or (kb|g.1152.peg.1427) or (kb|g.1152.peg.1732) or (kb|g.1152.peg.1475) or (kb|g.1152.peg.5806) or (kb|g.1152.peg.4409) or (kb|g.1152.peg.1155) or (kb|g.1152.peg.6568) or (kb|g.1152.peg.500) or (kb|g.1152.peg.4548) or (kb|g.1152.peg.1992) or (kb|g.1152.peg.3739) or (kb|g.1152.peg.4817) or (kb|g.1152.peg.6455) or (kb|g.1152.peg.4226) or (kb|g.1152.peg.6487) or (kb|g.1152.peg.3776) or (kb|g.1152.peg.5714) or (kb|g.1152.peg.3019) or (kb|g.1152.peg.4091) or (kb|g.1152.peg.4893) or (kb|g.1152.peg.5676) or (kb|g.1152.peg.5623) or (kb|g.1152.peg.3671) or (kb|g.1152.peg.3125) or (kb|g.1152.peg.5295) or (kb|g.1152.peg.6177) or (kb|g.1152.peg.5984) or (kb|g.1152.peg.5630) or (kb|g.1152.peg.1999) or (kb|g.1152.peg.4583) or (kb|g.1152.peg.355) or (kb|g.1152.peg.2542) or (kb|g.1152.peg.131) or (kb|g.1152.peg.3349) or (kb|g.1152.peg.5085) or (kb|g.1152.peg.3039) or (kb|g.1152.peg.3017) or (kb|g.1152.peg.66) or (kb|g.1152.peg.4254)

7. (S)-3-Hydroxydodecanoyl-CoA hydro-lyase, EC 4.2.1.17, 4.2.1.74
   (S)-3-Hydroxydodecanoyl-CoA ⇌ H2O + (2E)-Dodecenoyl-CoA  (cytosol_0)
   Genes: (kb|g.1152.peg.2041) or (kb|g.1152.peg.1427) or (kb|g.1152.peg.1732) or (kb|g.1152.peg.1475) or (kb|g.1152.peg.5806) or (kb|g.1152.peg.4409) or (kb|g.1152.peg.1155) or (kb|g.1152.peg.6568) or (kb|g.1152.peg.500) or (kb|g.1152.peg.4548) or (kb|g.1152.peg.1992) or (kb|g.1152.peg.3739) or (kb|g.1152.peg.4817) or (kb|g.1152.peg.6455) or (kb|g.1152.peg.4226) or (kb|g.1152.peg.6487) or (kb|g.1152.peg.3776) or (kb|g.1152.peg.5714) or (kb|g.1152.peg.3019) or (kb|g.1152.peg.4091) or (kb|g.1152.peg.4893) or (kb|g.1152.peg.5676) or (kb|g.1152.peg.5623) or (kb|g.1152.peg.3671) or (kb|g.1152.peg.3125) or (kb|g.1152.peg.5295) or (kb|g.1152.peg.6177) or (kb|g.1152.peg.5984) or (kb|g.1152.peg.5630) or (kb|g.1152.peg.1999) or (kb|g.1152.peg.4583) or (kb|g.1152.peg.355) or (kb|g.1152.peg.2542) or (kb|g.1152.peg.131) or (kb|g.1152.peg.3349) or (kb|g.1152.peg.5085) or (kb|g.1152.peg.3039) or (kb|g.1152.peg.3017) or (kb|g.1152.peg.66) or (kb|g.1152.peg.4254)

8. Hexanoyl-CoA:acetyl-CoA C-acyltransferase, EC 2.3.1.16
   Acetyl-CoA + Hexanoyl-CoA ⇌ CoA + 3-Oxooctanoyl-CoA  (cytosol_0)
   Genes: (kb|g.1152.peg.1505) or (kb|g.1152.peg.5962) or (kb|g.1152.peg.925) or (kb|g.1152.peg.1843) or (kb|g.1152.peg.1808) or (kb|g.1152.peg.6266) or (kb|g.1152.peg.392) or (kb|g.1152.peg.5103) or (kb|g.1152.peg.1535) or (kb|g.1152.peg.4379) or (kb|g.1152.peg.4399) or (kb|g.1152.peg.4170)

9. (S)-Hydroxyoctanoyl-CoA:NAD+ oxidoreductase, EC 1.1.1.211, 1.1.1.35
   NAD + (S)-Hydroxyoctanoyl-CoA ⇌ NADH + H+ + 3-Oxooctanoyl-CoA  (cytosol_0)
   Genes: unknown gene and ((kb|g.1152.peg.6177) or (kb|g.1152.peg.253) or (kb|g.1152.peg.1427) or (kb|g.1152.peg.4548) or (kb|g.1152.peg.5814))

10. (S)-3-Hydroxyhexadecanoyl-CoA:NAD+ oxidoreductase, EC 1.1.1.211, 1.1.1.35
   NAD + (S)-3-Hydroxyhexadecanoyl-CoA ⇌ NADH + H+ + 3-Oxopalmitoyl-CoA  (cytosol_0)
   Genes: unknown gene and ((kb|g.1152.peg.6177) or (kb|g.1152.peg.253) or (kb|g.1152.peg.1427) or (kb|g.1152.peg.4548) or (kb|g.1152.peg.5814))

11. myristoyl-CoA:acetylCoA C-myristoyltransferase, EC 2.3.1.155, 2.3.1.16
   Acetyl-CoA + Myristoyl-CoA ⇌ CoA + 3-Oxopalmitoyl-CoA  (cytosol_0)
   Genes: (kb|g.1152.peg.1505) or (kb|g.1152.peg.5962) or (kb|g.1152.peg.925) or (kb|g.1152.peg.1843) or (kb|g.1152.peg.1808) or (kb|g.1152.peg.6266) or (kb|g.1152.peg.392) or (kb|g.1152.peg.5103) or (kb|g.1152.peg.1535) or (kb|g.1152.peg.4379) or (kb|g.1152.peg.4399) or (kb|g.1152.peg.4170)

12. (S)-3-Hydroxydodecanoyl-CoA:NAD+ oxidoreductase, EC 1.1.1.211, 1.1.1.35
   NAD + (S)-3-Hydroxydodecanoyl-CoA ⇌ NADH + H+ + 3-Oxododecanoyl-CoA  (cytosol_0)
   Genes: unknown gene and ((kb|g.1152.peg.6177) or (kb|g.1152.peg.253) or (kb|g.1152.peg.1427) or (kb|g.1152.peg.4548) or (kb|g.1152.peg.5814))

13. Decanoyl-CoA:acetyl-CoA C-acyltransferase, EC 2.3.1.16
   Acetyl-CoA + Decanoyl-CoA ⇌ CoA + 3-Oxododecanoyl-CoA  (cytosol_0)
   Genes: (kb|g.1152.peg.1505) or (kb|g.1152.peg.5962) or (kb|g.1152.peg.925) or (kb|g.1152.peg.1843) or (kb|g.1152.peg.1808) or (kb|g.1152.peg.6266) or (kb|g.1152.peg.392) or (kb|g.1152.peg.5103) or (kb|g.1152.peg.1535) or (kb|g.1152.peg.4379) or (kb|g.1152.peg.4399) or (kb|g.1152.peg.4170)

14. (S)-Hydroxyhexanoyl-CoA hydro-lyase, EC 4.2.1.-, 4.2.1.17, 4.2.1.74
   (S)-Hydroxyhexanoyl-CoA ⇌ H2O + (2E)-Hexenoyl-CoA  (cytosol_0)
   Genes: (kb|g.1152.peg.2041) or (kb|g.1152.peg.1427) or (kb|g.1152.peg.1732) or (kb|g.1152.peg.1475) or (kb|g.1152.peg.5806) or (kb|g.1152.peg.4409) or (kb|g.1152.peg.1155) or (kb|g.1152.peg.6568) or (kb|g.1152.peg.500) or (kb|g.1152.peg.4548) or (kb|g.1152.peg.1992) or (kb|g.1152.peg.3739) or (kb|g.1152.peg.4817) or (kb|g.1152.peg.6455) or (kb|g.1152.peg.4226) or (kb|g.1152.peg.6487) or (kb|g.1152.peg.3776) or (kb|g.1152.peg.5714) or (kb|g.1152.peg.3019) or (kb|g.1152.peg.4091) or (kb|g.1152.peg.4893) or (kb|g.1152.peg.5676) or (kb|g.1152.peg.5623) or (kb|g.1152.peg.3671) or (kb|g.1152.peg.3125) or (kb|g.1152.peg.5295) or (kb|g.1152.peg.6177) or (kb|g.1152.peg.5984) or (kb|g.1152.peg.5630) or (kb|g.1152.peg.1999) or (kb|g.1152.peg.4583) or (kb|g.1152.peg.355) or (kb|g.1152.peg.2542) or (kb|g.1152.peg.131) or (kb|g.1152.peg.3349) or (kb|g.1152.peg.5085) or (kb|g.1152.peg.3039) or (kb|g.1152.peg.3017) or (kb|g.1152.peg.66) or (kb|g.1152.peg.4254)

15. Acetyl-CoA:acetyl-CoA C-acetyltransferase, EC 2.3.1.16, 2.3.1.9
   Acetyl-CoA + Butyryl-CoA ⇌ CoA + 3-Oxohexanoyl-CoA  (cytosol_0)
   Genes: ((kb|g.1152.peg.1505) or (kb|g.1152.peg.5962) or (kb|g.1152.peg.925) or (kb|g.1152.peg.1843) or (kb|g.1152.peg.1808) or (kb|g.1152.peg.6266) or (kb|g.1152.peg.392) or (kb|g.1152.peg.5103) or (kb|g.1152.peg.1535) or (kb|g.1152.peg.4379) or (kb|g.1152.peg.4399) or (kb|g.1152.peg.4170)) or ((kb|g.1152.peg.1505) or (kb|g.1152.peg.3418) or (kb|g.1152.peg.5962) or (kb|g.1152.peg.3756) or (kb|g.1152.peg.925) or (kb|g.1152.peg.5082) or (kb|g.1152.peg.1843) or (kb|g.1152.peg.6266) or (kb|g.1152.peg.392) or (kb|g.1152.peg.1535) or (kb|g.1152.peg.4379) or (kb|g.1152.peg.4399) or (kb|g.1152.peg.4170))

16. (S)-Hydroxyhexanoyl-CoA:NAD+ oxidoreductase, EC 1.1.1.211, 1.1.1.35
   NAD + (S)-Hydroxyhexanoyl-CoA ⇌ NADH + H+ + 3-Oxohexanoyl-CoA  (cytosol_0)
   Genes: unknown gene and ((kb|g.1152.peg.6177) or (kb|g.1152.peg.253) or (kb|g.1152.peg.1427) or (kb|g.1152.peg.4548) or (kb|g.1152.peg.5814))

17. (S)-3-Hydroxyhexadecanoyl-CoA hydro-lyase, EC 4.2.1.17, 4.2.1.74
   (S)-3-Hydroxyhexadecanoyl-CoA ⇌ H2O + (2E)-Hexadecenoyl-CoA  (cytosol_0)
   Genes: (kb|g.1152.peg.2041) or (kb|g.1152.peg.1427) or (kb|g.1152.peg.1732) or (kb|g.1152.peg.1475) or (kb|g.1152.peg.5806) or (kb|g.1152.peg.4409) or (kb|g.1152.peg.1155) or (kb|g.1152.peg.6568) or (kb|g.1152.peg.500) or (kb|g.1152.peg.4548) or (kb|g.1152.peg.1992) or (kb|g.1152.peg.3739) or (kb|g.1152.peg.4817) or (kb|g.1152.peg.6455) or (kb|g.1152.peg.4226) or (kb|g.1152.peg.6487) or (kb|g.1152.peg.3776) or (kb|g.1152.peg.5714) or (kb|g.1152.peg.3019) or (kb|g.1152.peg.4091) or (kb|g.1152.peg.4893) or (kb|g.1152.peg.5676) or (kb|g.1152.peg.5623) or (kb|g.1152.peg.3671) or (kb|g.1152.peg.3125) or (kb|g.1152.peg.5295) or (kb|g.1152.peg.6177) or (kb|g.1152.peg.5984) or (kb|g.1152.peg.5630) or (kb|g.1152.peg.1999) or (kb|g.1152.peg.4583) or (kb|g.1152.peg.355) or (kb|g.1152.peg.2542) or (kb|g.1152.peg.131) or (kb|g.1152.peg.3349) or (kb|g.1152.peg.5085) or (kb|g.1152.peg.3039) or (kb|g.1152.peg.3017) or (kb|g.1152.peg.66) or (kb|g.1152.peg.4254)

18. (S)-Hydroxyoctanoyl-CoA hydro-lyase, EC 4.2.1.17, 4.2.1.74
   (S)-Hydroxyoctanoyl-CoA ⇌ H2O + (2E)-Octenoyl-CoA  (cytosol_0)
   Genes: (kb|g.1152.peg.2041) or (kb|g.1152.peg.1427) or (kb|g.1152.peg.1732) or (kb|g.1152.peg.1475) or (kb|g.1152.peg.5806) or (kb|g.1152.peg.4409) or (kb|g.1152.peg.1155) or (kb|g.1152.peg.6568) or (kb|g.1152.peg.500) or (kb|g.1152.peg.4548) or (kb|g.1152.peg.1992) or (kb|g.1152.peg.3739) or (kb|g.1152.peg.4817) or (kb|g.1152.peg.6455) or (kb|g.1152.peg.4226) or (kb|g.1152.peg.6487) or (kb|g.1152.peg.3776) or (kb|g.1152.peg.5714) or (kb|g.1152.peg.3019) or (kb|g.1152.peg.4091) or (kb|g.1152.peg.4893) or (kb|g.1152.peg.5676) or (kb|g.1152.peg.5623) or (kb|g.1152.peg.3671) or (kb|g.1152.peg.3125) or (kb|g.1152.peg.5295) or (kb|g.1152.peg.6177) or (kb|g.1152.peg.5984) or (kb|g.1152.peg.5630) or (kb|g.1152.peg.1999) or (kb|g.1152.peg.4583) or (kb|g.1152.peg.355) or (kb|g.1152.peg.2542) or (kb|g.1152.peg.131) or (kb|g.1152.peg.3349) or (kb|g.1152.peg.5085) or (kb|g.1152.peg.3039) or (kb|g.1152.peg.3017) or (kb|g.1152.peg.66) or (kb|g.1152.peg.4254)

Genes: kb|g.1152.peg.2041, kb|g.1152.peg.1427, kb|g.1152.peg.1732, kb|g.1152.peg.1475, kb|g.1152.peg.5806, kb|g.1152.peg.4409, kb|g.1152.peg.1155, kb|g.1152.peg.6568, kb|g.1152.peg.500, kb|g.1152.peg.4548, kb|g.1152.peg.1992, kb|g.1152.peg.3739, kb|g.1152.peg.4817, kb|g.1152.peg.6455, kb|g.1152.peg.4226, kb|g.1152.peg.6487, kb|g.1152.peg.3776, kb|g.1152.peg.5714, kb|g.1152.peg.3019, kb|g.1152.peg.4091, kb|g.1152.peg.4893, kb|g.1152.peg.5676, kb|g.1152.peg.5623, kb|g.1152.peg.3671, kb|g.1152.peg.3125, kb|g.1152.peg.5295, kb|g.1152.peg.6177, kb|g.1152.peg.5984, kb|g.1152.peg.5630, kb|g.1152.peg.1999, kb|g.1152.peg.4583, kb|g.1152.peg.355, kb|g.1152.peg.2542, kb|g.1152.peg.131, kb|g.1152.peg.3349, kb|g.1152.peg.5085, kb|g.1152.peg.3039, kb|g.1152.peg.3017, kb|g.1152.peg.66, kb|g.1152.peg.4254, kb|g.1152.peg.1505, kb|g.1152.peg.5962, kb|g.1152.peg.925, kb|g.1152.peg.1843, kb|g.1152.peg.1808, kb|g.1152.peg.6266, kb|g.1152.peg.392, kb|g.1152.peg.5103, kb|g.1152.peg.1535, kb|g.1152.peg.4379, kb|g.1152.peg.4399, kb|g.1152.peg.4170, kb|g.1152.peg.253, kb|g.1152.peg.5814, kb|g.1152.peg.3418, kb|g.1152.peg.3756, kb|g.1152.peg.5082